Zeatin biosynthesis in Streptococcus gordonii str. Challis substr. CH1
Subsystem of Path2Models BMID000000141237, a genome-scale metabolic model of Streptococcus gordonii str. Challis substr. CH1. It holds 1 reaction and 1 gene.
The model assigns no subsystems; reactions are grouped by the KEGG pathway of their KEGG reaction, so a group may be only a fragment of its pathway. Arrows are two-way because the pipeline did not curate directions.

- Dimethylallyl diphosphate + polynucleotide <-> diphosphate(3-) + tRNA containing 6-isopentenyladenosine in the intracellular. delta2-isopentenyl-diphosphate:tRNA isopentenyltransferase (EC 2.5.1.75, 2.5.1.8), encoded by SGO_0992.